Cardiolipin Biosynthesis CL(14:1(9Z)/16:1(9Z)/16:1(11Z)/24:0) (SMP0010336, PW011194)

Organism: Saccharomyces cerevisiae
Category: Metabolic

Description
The biosynthesis of cardiolipin (CL) begins in the endoplasmic reticulum. Glycerone phosphate interacts with an NADPH resulting in the release of NADP and glycerol 3-phosphate. Glycerol 3-phosphate reacts with glycerol-3-phosphate O-acyltransferase resulting in the release of 1-acyl-sn-glycerol 3-phosphate (lysophosphatidic acid or LysoPA). The resulting compound reacts with an acyl-CoA via lysophosphatidate acyltransferase, resulting in the release of a phosphatidic acid (PA or 1,2-diacyl-sn-glycerol 3-phosphate). Phosphatidic acid is transported to the mitochondrial outer membrane. Once in, it gets transported into the mitochondrial inner membrane. The phosphatidic acid reacts with cytidine triphosphate through a phosphatidate cytidyltransferase resulting in the release of a CDP-diacylglycerol (CDP-DG). The resulting compound reacts with a glycerol 3-phosphate through a CDP-diacylglycerol-glycerol-3-phosphate 3-phosphatidyltransferase resulting in the release of cytidine monophosphate and phosphatidylglycerophosphate (PGP). PGP reacts with phosphatidylglycerophosphatase GEP4 resulting in the release of phosphatidylglycerol (PG). PG reacts with a CDP-DG through a cardiolipin synthase resulting in the release of CL and cytidine monophosphate. Cardiolipin remodelling begins with the removal of an acyl chain to form 1-monolysocardiolipin (1-MLCL) via the lipase Cld1p. This is followed by the enzyme Taz1p transferring an acyl chain from a phospholipid (e.g. phosphatidylcholine) to reform cardiolipin.

Steps
1. Hydrogen Ion + Glycerone phosphate + NADPH => NADP + Glycerol 3-phosphate
2. (2E)-Hexadecenoyl-CoA + Glycerol 3-phosphate => Coenzyme A + 1-palmitoylglycerol 3-phosphate; enzyme: Glycerol-3-phosphate O-acyltransferase (GPT2, SCT1)
3. Palmityl-CoA + 1-palmitoylglycerol 3-phosphate => Coenzyme A + PA(14:1(9Z)/16:1(9Z)); enzyme: oleoyl-CoA: lysophosphatidate acyltransferase (LOA1, ALE1, TGL4, SLC1, TGL5)
4. Transport: PA(14:1(9Z)/16:1(9Z)) [Mitochondrial Outer Membrane] => PA(14:1(9Z)/16:1(9Z)) [Inner Membrane]; transporter: Ups1/Mdm35p heterodimer (UPS1, MDM35)
5. Transport: PA(14:1(9Z)/16:1(9Z)) [Endoplasmic Reticulum] => PA(14:1(9Z)/16:1(9Z)) [Mitochondrial Outer Membrane]; transporter: ERMES COMPLEX (MMM1, MDM12, MDM10, MDM34)
6. PA(14:1(9Z)/16:1(9Z)) + Cytidine triphosphate + Hydrogen Ion => CDP-DG(14:1(9Z)/16:1(9Z)) + Pyrophosphate; enzyme: Phosphatidate cytidylyltransferase (CDS1, TAM41); EC 2.7.7.41
7. CDP-DG(14:1(9Z)/16:1(9Z)) + Glycerol 3-phosphate => PGP(14:1(9Z)/16:1(9Z)) + Cytidine monophosphate + Hydrogen Ion; enzyme: CDP-diacylglycerol--glycerol-3-phosphate 3-phosphatidyltransferase (PGS1); EC 2.7.8.5
8. PGP(14:1(9Z)/16:1(9Z)) + Water => PG(14:1(9Z)/16:1(9Z)) + Phosphate; enzyme: Phosphatidylglycerophosphatase GEP4, mitochondrial (GEP4); EC 3.1.3.27
9. PG(14:1(9Z)/16:1(9Z)) + CDP-DG(16:1(11Z)/24:0) => Cytidine monophosphate + Hydrogen Ion + CL(14:1(9Z)/16:1(9Z)/16:1(11Z)/24:0); enzyme: Cardiolipin synthase (CMP-forming) (CRD1); EC 2.7.8.41
10. CL(14:1(9Z)/16:1(9Z)/16:1(11Z)/24:0) => CL(14:1(9Z)/16:1(9Z)/16:1(11Z)/24:0) (the change is not specified)
11. CL(14:1(9Z)/16:1(9Z)/16:1(11Z)/24:0) => 1-MLCL(0:0/16:0/16:0/16:0); enzyme: lipase Cldp1 (CENPK1137D_3078)
12. 1-MLCL(0:0/16:0/16:0/16:0) => 2-MLCL(16:0/16:0/16:0/0:0)
13. 2-MLCL(16:0/16:0/16:0/0:0) => 2-MLCL(16:0/16:0/16:0/0:0) (the change is not specified)
14. 2-MLCL(16:0/16:0/16:0/0:0) => CL(14:1(9Z)/16:1(9Z)/16:1(11Z)/24:0); enzyme: transacylase Taz1p (CENPK1137D_1833)

Proteins
Glycerol-3-phosphate O-acyltransferase 2 (GPT2, P36148); Glycerol-3-phosphate O-acyltransferase 1 (SCT1, P32784); acyl-CoA:lyso-phospholipid acyltransferase (ALE1, Q08548); Probable 1-acyl-sn-glycerol-3-phosphate acyltransferase (SLC1, P33333); Lipase 4 (TGL4, P36165); Lysophosphatidic acid:oleoyl-CoA acyltransferase 1 (LOA1, Q06508); Lipase 5 (TGL5, Q12043); CDP-diacylglycerol--glycerol-3-phosphate 3-phosphatidyltransferase (PGS1, P25578); Phosphatidate cytidylyltransferase, mitochondrial (TAM41, P53230); Phosphatidylglycerophosphatase GEP4, mitochondrial (GEP4, P38812); Protein UPS1, mitochondrial (UPS1, Q05776); Mitochondrial distribution and morphology protein 34 (MDM34, P53083); Phosphatidate cytidylyltransferase (CDS1, P38221); Mitochondrial distribution and morphology protein 35 (MDM35, O60200); Maintenance of mitochondrial morphology protein 1 (MMM1, P41800); Mitochondrial distribution and morphology protein 10 (MDM10, P18409); Mitochondrial distribution and morphology protein 12 (MDM12, Q92328); Cardiolipin synthase (CMP-forming) (CRD1, Q07560); lipase Cldp1 (CENPK1137D_3078, N1P9W4); transacylase Taz1p (CENPK1137D_1833, N1NWI7)

Metabolites
(2E)-Hexadecenoyl-CoA; 1-MLCL(0:0/16:0/16:0/16:0); 1-palmitoylglycerol 3-phosphate; 2-MLCL(16:0/16:0/16:0/0:0); CDP-DG(14:1(9Z)/16:1(9Z)); CDP-DG(16:1(11Z)/24:0); CL(14:1(9Z)/16:1(9Z)/16:1(11Z)/24:0); Coenzyme A; Cytidine monophosphate; Cytidine triphosphate; Glycerol 3-phosphate; Glycerone phosphate; Hydrogen Ion; NADP; NADPH; PA(14:1(9Z)/16:1(9Z)); PG(14:1(9Z)/16:1(9Z)); PGP(14:1(9Z)/16:1(9Z)); Palmityl-CoA; Phosphate; Pyrophosphate; Water